A KEGG organism pathway
Organism: Ketogulonicigenium vulgare WSH-001 (Prokaryotes > Bacteria > Alphaproteobacteria > Ketogulonicigenium)
The steps and any description are KEGG's general ones. This genome's genes are matched to them by orthology.

Reaction sequence 1 (genes listed for only part of it):
1. D-Erythrose 4-phosphate <=> 4-Phospho-D-erythronate. Reaction R01825. No gene is listed for this step.
2. 4-Phospho-D-erythronate <=> 2-Oxo-3-hydroxy-4-phosphobutanoate. Reaction R04210. No gene is listed for this step.
3. 2-Oxo-3-hydroxy-4-phosphobutanoate <=> O-Phospho-4-hydroxy-L-threonine. O-Phospho-4-hydroxy-L-threonine + 2-Oxoglutarate <=> 2-Oxo-3-hydroxy-4-phosphobutanoate + L-Glutamate (R05085, EC 2.6.1.52). Catalysed by phosphoserine aminotransferase: serC (KVU_2357).
4. O-Phospho-4-hydroxy-L-threonine => 2-Amino-3-oxo-4-phosphonooxybutyrate. O-Phospho-4-hydroxy-L-threonine + NAD+ <=> 2-Amino-3-oxo-4-phosphonooxybutyrate + NADH + H+ (R05681, EC 1.1.1.262). Catalysed by 4-hydroxythreonine-4-phosphate dehydrogenase: pdxA (KVU_1151).
5. 2-Amino-3-oxo-4-phosphonooxybutyrate => 3-Amino-2-oxopropyl phosphate. 2-Amino-3-oxo-4-phosphonooxybutyrate <=> 3-Amino-2-oxopropyl phosphate + CO2 (R07406, EC 1.1.1.262). Catalysed by 4-hydroxythreonine-4-phosphate dehydrogenase: pdxA.
6. 3-Amino-2-oxopropyl phosphate => Pyridoxine phosphate. 3-Amino-2-oxopropyl phosphate + 1-Deoxy-D-xylulose 5-phosphate <=> Pyridoxine phosphate + Orthophosphate + 2 H2O (R05838, EC 2.6.99.2). Catalysed by pyridoxine 5-phosphate synthase: pdxJ (KVU_0161).
7. Pyridoxine phosphate => Pyridoxal phosphate. Pyridoxine phosphate + Oxygen <=> Hydrogen peroxide + Pyridoxal phosphate (R00278, EC 1.4.3.5). Catalysed by pyridoxamine 5'-phosphate oxidase: pdxH (KVU_0618).

Further reactions:
- O-Phospho-4-hydroxy-L-threonine => 4-Hydroxy-L-threonine. O-Phospho-4-hydroxy-L-threonine + H2O <=> 4-Hydroxy-L-threonine + Orthophosphate (R05086, EC 4.2.3.1). Catalysed by threonine synthase: thrC (KVU_0313).
- Pyridoxine <=> Pyridoxal. Pyridoxine + Oxygen <=> Pyridoxal + Hydrogen peroxide (R01711, EC 1.4.3.5). Catalysed by pyridoxamine 5'-phosphate oxidase: pdxH.
- Pyridoxamine phosphate => Pyridoxal phosphate. Pyridoxamine phosphate + H2O + Oxygen <=> Pyridoxal phosphate + Ammonia + Hydrogen peroxide (R00277, EC 1.4.3.5). Catalysed by pyridoxamine 5'-phosphate oxidase: pdxH.
- Pyridoxamine <=> Pyridoxal. Pyridoxamine + H2O + Oxygen <=> Pyridoxal + Ammonia + Hydrogen peroxide (R01710, EC 1.4.3.5). Catalysed by pyridoxamine 5'-phosphate oxidase: pdxH.

Name of this pathway: Vitamin B6 metabolism - Ketogulonicigenium vulgare WSH-001
KEGG pathway kvl00750
Class: Metabolism > Metabolism of cofactors and vitamins
